Glycine, serine, alanine, and threonine metabolism in Bacillus atrophaeus 1942
Subsystem of AGORA2 Bacillus atrophaeus 1942, a genome-scale metabolic model of Bacillus atrophaeus 1942, version 2.01. It holds 26 reactions and 35 genes.

- 3,4-Dihydroxypyridine + O-Acetyl-L-serine <-> 3-(3,4-Dihydroxypyridin-1-yl)-L-alanine + Acetate + 2 H+ in the cytosol. O3-Acetyl-L-serine acetate-lyase (adding 3,4-dihydroxypyridin-1-yl), encoded by BATR1942_RS15565.
- L-aspartate + ATP -> 4-Phospho-L-aspartate + ADP in the cytosol. aspartate kinase, irreversible, encoded by 720555.4.1264.peg or 720555.4.2425.peg or 720555.4.4222.peg.
- L-Aspartate 4-semialdehyde + NADP+ + phosphate <-> 4-Phospho-L-aspartate + H+ + NADPH in the cytosol. aspartate-semialdehyde dehydrogenase (EC 1.2.1.11), encoded by 720555.4.1263_2.peg.
- Choline + NAD+ -> betaine aldehyde + H+ + NADH in the cytosol. choline dehydrogenase (EC 1.1.1.-, 1.1.1.1), encoded by WP_003327930.1 or WP_003327856.1 or WP_003326009.1 or BATR1942_RS07030 or WP_003327219.1.
- betaine aldehyde + H2O + NAD+ -> glycine betaine + 2 H+ + NADH in the cytosol. betaine-aldehyde dehydrogenase (EC 1.2.1.8), encoded by BATR1942_RS12800.
- betaine aldehyde + H2O + NADP+ -> glycine betaine + 2 H+ + NADPH in the cytosol. betaine-aldehyde dehydrogenase (EC 1.2.1.8), encoded by BATR1942_RS12800.
- L-homoserine + NAD+ <-> L-Aspartate 4-semialdehyde + H+ + NADH in the cytosol. homoserine dehydrogenase (NADH) (EC 1.1.1.3), encoded by 720555.4.2832.peg.
- L-homoserine + NADP+ <-> L-Aspartate 4-semialdehyde + H+ + NADPH in the cytosol. homoserine dehydrogenase (NADPH) (EC 1.1.1.3), encoded by 720555.4.2832.peg.
- ATP + L-homoserine -> ADP + H+ + O-phosphonato-L-homoserine(2-) in the cytosol. homoserine kinase (EC 2.7.1.39), encoded by 720555.4.173_6.peg or 720555.4.2830_6.peg.
- H2O + O-phosphonato-L-homoserine(2-) -> phosphate + L-threonine in the cytosol. Threonine Synthase (EC 4.2.3.1), encoded by 720555.4.1513.peg or 720555.4.2831.peg.
- NAD+ + L-threonine -> L-2-amino-3-oxobutanoic acid + H+ + NADH in the cytosol. L-threonine dehydrogenase (EC 1.1.1.103), encoded by 720555.4.1290.peg.
- Acetyl-CoA + Glycine <-> L-2-amino-3-oxobutanoic acid + CoA in the cytosol. glycine C-acetyltransferase (EC 2.3.1.29), encoded by 720555.4.1291_4.peg.
- L-threonine -> 2-Oxobutanoate + Ammonium in the cytosol. L-Threonine Deaminase (EC 4.3.1.19), encoded by 720555.4.1768_3.peg.
- 3-Phospho-D-glycerate + NAD+ <-> 3-phosphonatooxypyruvate(3-) + H+ + NADH in the cytosol. 3-Phospho-D-glycerateNAD+ 2-oxidoreductase (EC 1.1.1.95), encoded by 720555.4.1905.peg.
- 3-phosphonatooxypyruvate(3-) + L-glutamate -> 2-Oxoglutarate + O-Phospho-L-serine in the cytosol. Phosphoserine Transaminase (EC 2.6.1.52), encoded by 720555.4.538_2.peg.
- H2O + O-Phospho-L-serine -> phosphate + L-serine in the cytosol. Phosphoserine Phosphatase (L-Serine) (EC 3.1.3.3), encoded by 720555.4.4332_10.peg.
- Hydrogen sulfide + L-serine -> L-cysteine + H2O in the cytosol. L-Serine hydro-lyase (adding homocysteine), encoded by BATR1942_RS10755.
- L-serine + 5,6,7,8-Tetrahydrofolate -> Glycine + H2O + 5,10-Methylenetetrahydrofolate in the cytosol. glycine hydroxymethyltransferase, encoded by 720555.4.3336.peg.
- Glycine + H+ + Lipoylprotein -> S-Aminomethyldihydrolipoylprotein + CO2 in the cytosol. glycine-cleavage complex (EC 1.4.4.2), encoded by BATR1942_RS10030 or BATR1942_RS10035.
- S-Aminomethyldihydrolipoylprotein + 5,6,7,8-Tetrahydrofolate -> Dihydrolipolprotein + 5,10-Methylenetetrahydrofolate + Ammonium in the cytosol. glycine cleavage complex (EC 2.1.2.10), encoded by (BATR1942_RS13715 and BATR1942_RS10040) or (WP_003328465.1 or BATR1942_RS00770).
- Dihydrolipolprotein + NAD+ -> H+ + Lipoylprotein + NADH in the cytosol. glycine-cleavage complex (EC 1.8.1.4), encoded by (unknown gene and BATR1942_RS13715) or (BATR1942_RS10030 and BATR1942_RS10035 and BATR1942_RS13715).
- Pyruvate + L-serine <-> L-alanine + 3-hydroxypyruvate in the cytosol. serine-pyruvate aminotransferase (EC 2.6.1.51), encoded by BATR1942_RS13580 and BATR1942_RS13580.
- H+ + 3-hydroxypyruvate + NADH <-> D-glycerate + NAD+ in the cytosol. glycerate dehydrogenase (EC 1.1.1.29), encoded by (BATR1942_RS07740 or BATR1942_RS14595) or BATR1942_RS14595 or (BATR1942_RS07740 or BATR1942_RS14595).
- H+ + 3-hydroxypyruvate + NADPH <-> D-glycerate + NADP+ in the cytosol. Glycerate dehydrogenase (NADP) (EC 1.1.1.79, 1.1.1.81), encoded by (BATR1942_RS14595 or BATR1942_RS07740) or (BATR1942_RS07740 or BATR1942_RS14595).
- H2O + D-O-Phosphoserine -> phosphate + D-serine in the cytosol. phosphoserine phosphatase (d_Serine) (EC 3.1.3.3), encoded by BATR1942_RS20380.
- D-serine -> Ammonium + Pyruvate in the cytosol. d_Serine deaminase (EC 4.3.1.18), encoded by BATR1942_RS09635.

Genes: BATR1942_RS15565, 720555.4.1263_2.peg, 720555.4.1264.peg, 720555.4.2425.peg, 720555.4.4222.peg, BATR1942_RS12800, WP_003327930.1, WP_003327856.1, WP_003326009.1, BATR1942_RS07030, WP_003327219.1, BATR1942_RS10755, BATR1942_RS10030, BATR1942_RS10035, BATR1942_RS13715, BATR1942_RS10040, WP_003328465.1, BATR1942_RS00770, 720555.4.3336.peg, 720555.4.1291_4.peg, BATR1942_RS07740, BATR1942_RS14595, 720555.4.2832.peg, 720555.4.173_6.peg, 720555.4.2830_6.peg, 720555.4.1905.peg, 720555.4.538_2.peg, BATR1942_RS20380, 720555.4.4332_10.peg, BATR1942_RS09635, BATR1942_RS13580, 720555.4.1290.peg, 720555.4.1768_3.peg, 720555.4.1513.peg, 720555.4.2831.peg